# Phospholipid Biosynthesis CL(10:0/18:1(9Z)/10:0/18:1(9Z)) (SMP0559775)

Organism: Tannerella forsythia
Category: Metabolite Pathway / Metabolic
Propagated by homology from SMP0001771

## Summary
Phospholipids are membrane components in E. coli. The major phospholipids of E. coli are phosphatidylethanolamine, phosphatidylglycerol, and cardiolipin. All phospholipids contain sn-glycerol-3-phosphate esterified with fatty acids at the sn-1 and sn-2 positions. The reaction starts from a glycerone phosphate (dihydroxyacetone phosphate) produced in glycolysis. The glycerone phosphate is transformed into an sn-glycerol 3-phosphate (glycerol 3 phosphate) by NADPH-driven glycerol-3-phosphate dehydrogenase. sn-Glycerol 3-phosphate is transformed to a 1-acyl-sn-glycerol 3-phosphate (lysophosphatidic acid). This can be achieved by an sn-glycerol-3-phosphate acyltransferase that interacts either with a long-chain acyl-CoA or with an acyl-[acp]. The 1-acyl-sn-glycerol 3-phosphate is transformed into a 1,2-diacyl-sn-glycerol 3-phosphate (phosphatidic acid) through a 1-acylglycerol-3-phosphate O-acyltransferase. This compound is then converted into a CPD-diacylglycerol through a CTP phosphatidate cytididyltransferase. CPD-diacylglycerol can be transformed either into an L-1-phosphatidylserine or an L-1-phosphatidylglycerol-phosphate through a phosphatidylserine synthase or a phosphatidylglycerophosphate synthase, respectively. The L-1-phosphatidylserine transforms into L-1-phosphatidylethanolamine through a phosphatidylserine decarboxylase. On the other hand, L-1-phosphatidylglycerol-phosphate gets transformed into an L-1-phosphatidyl-glycerol through a phosphatidylglycerophosphatase. These 2 products combine to produce a cardiolipin and an ethanolamine. The L-1 phosphatidyl-glycerol can also interact with cardiolipin synthase resulting in a glycerol and a cardiolipin.